A KEGG organism pathway
Organism: Sphingomonas sp. MM-1 (Prokaryotes > Bacteria > Alphaproteobacteria > Sphingomonas)
The steps and any description are KEGG's general ones. This genome's genes are matched to them by orthology.

[Reactions]
* Benzoyl phosphate => Benzoate. Benzoyl phosphate + H2O <=> Benzoate + Orthophosphate (R01421, EC 3.6.1.7). Catalysed by acylphosphatase: G432_06365.
* Crotonoyl-CoA => (S)-3-Hydroxybutanoyl-CoA. (S)-3-Hydroxybutanoyl-CoA <=> Crotonoyl-CoA + H2O (R03026, EC 4.2.1.17). Catalysed by enoyl-CoA hydratase: G432_12780.

Name of this pathway: Aminobenzoate degradation - Sphingomonas sp. MM-1
KEGG pathway sphm00627
Class: Metabolism > Xenobiotics biodegradation and metabolism
